L-histidine biosynthesis in an organism or community that the file does not name
Subsystem of Generated from BioCyc Pathway/Genome Database (djinnome/ecol316435-wgscyc), a genome-scale metabolic model of an organism or community that the file does not name. It holds 10 reactions.
The model file names no subsystems; reactions are grouped by the subsystem or pathway that their identifiers have in BiGG, VMH, KEGG or MetaCyc, so a group may be only a fragment of its pathway.

reaction | equation | compartment | EC | gene rule | PMID
1-(5-Phospho-D-ribosyl)-ATP:pyrophosphate phosphoribosyl-transferase | ATP: C10H12N5O13P3 + 5-phospho-alpha-D-ribose 1-diphosphate: C5H8O14P3 => phosphoribosyl-ATP: C15H19N5O20P4 + diphosphate: HO7P2 | CCO-CYTOSOL | - | - | -
Phosphoribosyl-ATP pyrophosphohydrolase | phosphoribosyl-ATP: C15H19N5O20P4 + H2O: H2O => 1-(5-phospho-D-ribosyl)-AMP: C15H19N5O14P2 + diphosphate: HO7P2 + H+: H | CCO-CYTOSOL | - | - | -
1-(5-phospho-D-ribosyl)-AMP 1,6-hydrolase | 1-(5-phospho-D-ribosyl)-AMP: C15H19N5O14P2 + H2O: H2O => 1-(5-phosphoribosyl)-5-[(5-phosphoribosylamino)methylideneamino]imidazole-4-carboxamide: C15H21N5O15P2 | CCO-CYTOSOL | - | - | -
N-(5'-Phospho-D-ribosylformimino)-5-amino-1- | 1-(5-phosphoribosyl)-5-[(5-phosphoribosylamino)methylideneamino]imidazole-4-carboxamide: C15H21N5O15P2 => phosphoribulosylformimino-AICAR-P: C15H21N5O15P2 | CCO-CYTOSOL | - | - | -
Imidazole-glycerol-3-phosphate synthase | phosphoribulosylformimino-AICAR-P: C15H21N5O15P2 + L-glutamine: C5H10N2O3 => H+: H + L-glutamate: C5H8NO4 + D-erythro-imidazole-glycerol-phosphate: C6H9N2O6P + aminoimidazole carboxamide ribonucleotide: C9H13N4O8P | CCO-CYTOSOL | - | - | -
D-erythro-1-(Imidazol-4-yl)glycerol 3-phosphate hydro-lyase | D-erythro-imidazole-glycerol-phosphate: C6H9N2O6P => imidazole acetol-phosphate: C6H7N2O5P + H2O: H2O | CCO-CYTOSOL | - | - | -
5-Amino-2-oxopentanoate:2-oxoglutarate aminotransferase | imidazole acetol-phosphate: C6H7N2O5P + L-glutamate: C5H8NO4 => L-histidinol-phosphate: C6H11N3O4P + 2-oxoglutarate: C5H4O5 | CCO-CYTOSOL | - | - | -
L-Histidinol-phosphate phosphohydrolase | L-histidinol-phosphate: C6H11N3O4P + H2O: H2O => histidinol: C6H12N3O + phosphate: HO4P | CCO-CYTOSOL | - | - | -
L-Histidinol:NAD+ oxidoreductase | histidinol: C6H12N3O + NAD+: C21H26N7O14P2 => H+: H + histidinal: C6H10N3O + NADH: C21H27N7O14P2 | CCO-CYTOSOL | - | - | -
L-Histidinal:NAD+ oxidoreductase | histidinal: C6H10N3O + NAD+: C21H26N7O14P2 + H2O: H2O => 2 H+: H + L-histidine: C6H9N3O2 + NADH: C21H27N7O14P2 | CCO-CYTOSOL | - | - | -